A KEGG organism pathway
Organism: Campylobacter lari RM16701 (Prokaryotes > Bacteria > Campylobacterota > Campylobacter)
Genes are placed on KEGG's reference pathway by orthology. The organism may not use every step.

[Genes]
* secY (UPTC16701_0087): preprotein translocase SecYEG, SecY subunit [K03076]
* secE (UPTC16701_0440): preprotein translocase SecYEG, SecE subunit [K03073]
* secG (UPTC16701_1474): preprotein translocase SecYEG, SecG subunit [K03075]
* secD (UPTC16701_1017): protein-export membrane protein SecD [K03072]
* secF (UPTC16701_1016): protein-export membrane protein SecF [K03074]
* yajC (UPTC16701_1018): preprotein translocase subunit YajC [K03210]
* oxaA (UPTC16701_0547): membrane protein insertase, YidC/Oxa1 family [K03217]
* secA (UPTC16701_0522): preprotein translocase, SecA subunit [K03070; EC 7.4.2.8]
* ffh (UPTC16701_0965): signal recognition particle protein [K03106; EC 3.6.5.4]
* srpB (UPTC16701_1542): bacterial signal recognition particle RNA (4.5S RNA) [K01983]
* ftsY (UPTC16701_1190): cell division protein FtsY [K03110]
* UPTC16701_1060: twin arginine translocation system, TatA/E family protein [K03116]
* UPTC16701_0666: twin arginine translocation system, TatB family protein [K03117]
* tatC (UPTC16701_0665): twin arginine translocation system, TatC protein [K03118]
* lepB (UPTC16701_0582): leader peptidase (signal peptidase I) [K03100; EC 3.4.21.89]
* lspA (UPTC16701_1533): prolipoprotein signal peptidase II [K03101; EC 3.4.23.36]

Name of this pathway: Protein export - Campylobacter lari RM16701
KEGG pathway clr03060
Class: Genetic Information Processing > Folding, sorting and degradation
